A KEGG organism pathway
Organism: Caldicellulosiruptor acetigenus I77R1B (Prokaryotes > Bacteria > other Bacillota > Caldicellulosiruptor)
Derived from the reference map by orthology, which does not show that the pathway is active here.

## Reactions
* L-Formylkynurenine => L-Kynurenine. L-Formylkynurenine + H2O <=> Formate + L-Kynurenine (R01959, EC 3.5.1.9). Catalysed by arylformamidase: Calkr_2020.
* Formylanthranilate => Anthranilate. Formylanthranilate + H2O <=> Formate + Anthranilate (R00988, EC 3.5.1.9). Catalysed by arylformamidase: Calkr_2020.
* 5-Hydroxy-N-formylkynurenine => 5-Hydroxykynurenine. 5-Hydroxy-N-formylkynurenine + H2O <=> 5-Hydroxykynurenine + Formate (R04911, EC 3.5.1.9). Catalysed by arylformamidase: Calkr_2020.

This pathway is Tryptophan metabolism - Caldicellulosiruptor acetigenus I77R1B.
KEGG pathway cki00380
Class: Metabolism > Amino acid metabolism
